Pathway: Fatty acid degradation - Enterobacter sp. JJBC
KEGG pathway entj00071
Organism: Enterobacter sp. JJBC (Prokaryotes > Bacteria > Enterobacteria > Enterobacter)
Genes are placed on KEGG's reference pathway by orthology. The organism may not use every step.
Only part of this genome's gene assignments is listed here.
Class: Metabolism > Lipid metabolism

beta-Oxidation (module M00087, complete in this genome):
1) Palmitoyl-CoA => trans-Hexadec-2-enoyl-CoA. Palmitoyl-CoA + FAD <=> trans-Hexadec-2-enoyl-CoA + FADH2 (R01279, EC 1.3.99.-). Catalysed by acyl-CoA dehydrogenase: fadE (RY075_04900).
2) trans-Hexadec-2-enoyl-CoA <=> (S)-3-Hydroxyhexadecanoyl-CoA. (S)-3-Hydroxyhexadecanoyl-CoA <=> trans-Hexadec-2-enoyl-CoA + H2O (R04738, EC 4.2.1.17). Catalysed by enoyl-CoA hydratase: paaF (RY075_11100); 3-hydroxyacyl-CoA dehydrogenase / enoyl-CoA hydratase / 3-hydroxybutyryl-CoA epimerase: fadJ (RY075_16165); 3-hydroxyacyl-CoA dehydrogenase / enoyl-CoA hydratase / 3-hydroxybutyryl-CoA epimerase / enoyl-CoA isomerase: fadB (RY075_22145).
3) (S)-3-Hydroxyhexadecanoyl-CoA <=> 3-Oxopalmitoyl-CoA. (S)-3-Hydroxyhexadecanoyl-CoA + NAD+ <=> 3-Oxopalmitoyl-CoA + NADH + H+ (R04737, EC 1.1.1.35). Catalysed by 3-hydroxyacyl-CoA dehydrogenase / enoyl-CoA hydratase / 3-hydroxybutyryl-CoA epimerase: fadJ; 3-hydroxyacyl-CoA dehydrogenase / enoyl-CoA hydratase / 3-hydroxybutyryl-CoA epimerase / enoyl-CoA isomerase: fadB.
4) 3-Oxopalmitoyl-CoA <=> Tetradecanoyl-CoA + Acetyl-CoA. Tetradecanoyl-CoA + Acetyl-CoA <=> CoA + 3-Oxopalmitoyl-CoA (R03991, EC 2.3.1.16). Catalysed by acetyl-CoA acyltransferase: fadI (RY075_16170), fadA (RY075_22150).
5) Tetradecanoyl-CoA => trans-Tetradec-2-enoyl-CoA. Tetradecanoyl-CoA + FAD <=> trans-Tetradec-2-enoyl-CoA + FADH2 (R03990, EC 1.3.99.-). Catalysed by acyl-CoA dehydrogenase: fadE.
6) trans-Tetradec-2-enoyl-CoA <=> (S)-3-Hydroxytetradecanoyl-CoA. (S)-3-Hydroxytetradecanoyl-CoA <=> trans-Tetradec-2-enoyl-CoA + H2O (R04740, EC 4.2.1.17). Catalysed by enoyl-CoA hydratase: paaF; 3-hydroxyacyl-CoA dehydrogenase / enoyl-CoA hydratase / 3-hydroxybutyryl-CoA epimerase: fadJ; 3-hydroxyacyl-CoA dehydrogenase / enoyl-CoA hydratase / 3-hydroxybutyryl-CoA epimerase / enoyl-CoA isomerase: fadB.
7) (S)-3-Hydroxytetradecanoyl-CoA <=> 3-Oxotetradecanoyl-CoA. (S)-3-Hydroxytetradecanoyl-CoA + NAD+ <=> 3-Oxotetradecanoyl-CoA + NADH (R04739, EC 1.1.1.35). Catalysed by 3-hydroxyacyl-CoA dehydrogenase / enoyl-CoA hydratase / 3-hydroxybutyryl-CoA epimerase: fadJ; 3-hydroxyacyl-CoA dehydrogenase / enoyl-CoA hydratase / 3-hydroxybutyryl-CoA epimerase / enoyl-CoA isomerase: fadB.
8) 3-Oxotetradecanoyl-CoA <=> Lauroyl-CoA + Acetyl-CoA. Lauroyl-CoA + Acetyl-CoA <=> CoA + 3-Oxotetradecanoyl-CoA (R03858, EC 2.3.1.16). Catalysed by acetyl-CoA acyltransferase: fadI, fadA.
9) Lauroyl-CoA => 2-trans-Dodecenoyl-CoA. Lauroyl-CoA + FAD <=> 2-trans-Dodecenoyl-CoA + FADH2 (R03857, EC 1.3.99.-). Catalysed by acyl-CoA dehydrogenase: fadE.
10) 2-trans-Dodecenoyl-CoA <=> (S)-3-Hydroxydodecanoyl-CoA. (S)-3-Hydroxydodecanoyl-CoA <=> 2-trans-Dodecenoyl-CoA + H2O (R04170, EC 4.2.1.17). Catalysed by enoyl-CoA hydratase: paaF; 3-hydroxyacyl-CoA dehydrogenase / enoyl-CoA hydratase / 3-hydroxybutyryl-CoA epimerase: fadJ; 3-hydroxyacyl-CoA dehydrogenase / enoyl-CoA hydratase / 3-hydroxybutyryl-CoA epimerase / enoyl-CoA isomerase: fadB.
11) (S)-3-Hydroxydodecanoyl-CoA <=> 3-Oxododecanoyl-CoA. (S)-3-Hydroxydodecanoyl-CoA + NAD+ <=> 3-Oxododecanoyl-CoA + NADH + H+ (R04741, EC 1.1.1.35). Catalysed by 3-hydroxyacyl-CoA dehydrogenase / enoyl-CoA hydratase / 3-hydroxybutyryl-CoA epimerase: fadJ; 3-hydroxyacyl-CoA dehydrogenase / enoyl-CoA hydratase / 3-hydroxybutyryl-CoA epimerase / enoyl-CoA isomerase: fadB.
12) 3-Oxododecanoyl-CoA <=> Decanoyl-CoA + Acetyl-CoA. Decanoyl-CoA + Acetyl-CoA <=> CoA + 3-Oxododecanoyl-CoA (R04742, EC 2.3.1.16). Catalysed by acetyl-CoA acyltransferase: fadI, fadA.
13) Decanoyl-CoA => trans-Dec-2-enoyl-CoA. Decanoyl-CoA + FAD <=> trans-Dec-2-enoyl-CoA + FADH2 (R04754, EC 1.3.99.-). Catalysed by acyl-CoA dehydrogenase: fadE.
14) trans-Dec-2-enoyl-CoA <=> (S)-Hydroxydecanoyl-CoA. (S)-Hydroxydecanoyl-CoA <=> trans-Dec-2-enoyl-CoA + H2O (R04744, EC 4.2.1.17). Catalysed by enoyl-CoA hydratase: paaF; 3-hydroxyacyl-CoA dehydrogenase / enoyl-CoA hydratase / 3-hydroxybutyryl-CoA epimerase: fadJ; 3-hydroxyacyl-CoA dehydrogenase / enoyl-CoA hydratase / 3-hydroxybutyryl-CoA epimerase / enoyl-CoA isomerase: fadB.
15) (S)-Hydroxydecanoyl-CoA <=> 3-Oxodecanoyl-CoA. Reaction R04743.
16) 3-Oxodecanoyl-CoA <=> Octanoyl-CoA + Acetyl-CoA. Octanoyl-CoA + Acetyl-CoA <=> CoA + 3-Oxodecanoyl-CoA (R03778, EC 2.3.1.16). Catalysed by acetyl-CoA acyltransferase: fadI, fadA.
17) Octanoyl-CoA => trans-Oct-2-enoyl-CoA. Octanoyl-CoA + FAD <=> trans-Oct-2-enoyl-CoA + FADH2 (R03777, EC 1.3.99.-). Catalysed by acyl-CoA dehydrogenase: fadE.
18) trans-Oct-2-enoyl-CoA <=> (S)-3-Hydroxyoctanoyl-CoA. (S)-3-Hydroxyoctanoyl-CoA <=> trans-Oct-2-enoyl-CoA + H2O (R04746, EC 4.2.1.17). Catalysed by enoyl-CoA hydratase: paaF; 3-hydroxyacyl-CoA dehydrogenase / enoyl-CoA hydratase / 3-hydroxybutyryl-CoA epimerase: fadJ; 3-hydroxyacyl-CoA dehydrogenase / enoyl-CoA hydratase / 3-hydroxybutyryl-CoA epimerase / enoyl-CoA isomerase: fadB.
19) (S)-3-Hydroxyoctanoyl-CoA <=> 3-Oxooctanoyl-CoA. (S)-3-Hydroxyoctanoyl-CoA + NAD+ <=> 3-Oxooctanoyl-CoA + NADH + H+ (R04745, EC 1.1.1.35). Catalysed by 3-hydroxyacyl-CoA dehydrogenase / enoyl-CoA hydratase / 3-hydroxybutyryl-CoA epimerase: fadJ; 3-hydroxyacyl-CoA dehydrogenase / enoyl-CoA hydratase / 3-hydroxybutyryl-CoA epimerase / enoyl-CoA isomerase: fadB.
20) 3-Oxooctanoyl-CoA <=> Hexanoyl-CoA + Acetyl-CoA. Hexanoyl-CoA + Acetyl-CoA <=> CoA + 3-Oxooctanoyl-CoA (R04747, EC 2.3.1.16). Catalysed by acetyl-CoA acyltransferase: fadI, fadA.
21) Hexanoyl-CoA => trans-Hex-2-enoyl-CoA. Hexanoyl-CoA + FAD <=> trans-Hex-2-enoyl-CoA + FADH2 (R04751, EC 1.3.99.-). Catalysed by acyl-CoA dehydrogenase: fadE.
22) trans-Hex-2-enoyl-CoA <=> (S)-Hydroxyhexanoyl-CoA. (S)-Hydroxyhexanoyl-CoA <=> trans-Hex-2-enoyl-CoA + H2O (R04749, EC 4.2.1.17). Catalysed by enoyl-CoA hydratase: paaF; 3-hydroxyacyl-CoA dehydrogenase / enoyl-CoA hydratase / 3-hydroxybutyryl-CoA epimerase: fadJ; 3-hydroxyacyl-CoA dehydrogenase / enoyl-CoA hydratase / 3-hydroxybutyryl-CoA epimerase / enoyl-CoA isomerase: fadB.
23) (S)-Hydroxyhexanoyl-CoA <=> 3-Oxohexanoyl-CoA. (S)-Hydroxyhexanoyl-CoA + NAD+ <=> 3-Oxohexanoyl-CoA + NADH + H+ (R04748, EC 1.1.1.35). Catalysed by 3-hydroxyacyl-CoA dehydrogenase / enoyl-CoA hydratase / 3-hydroxybutyryl-CoA epimerase: fadJ; 3-hydroxyacyl-CoA dehydrogenase / enoyl-CoA hydratase / 3-hydroxybutyryl-CoA epimerase / enoyl-CoA isomerase: fadB.
24) 3-Oxohexanoyl-CoA <=> Butanoyl-CoA + Acetyl-CoA. Acetyl-CoA + Butanoyl-CoA <=> CoA + 3-Oxohexanoyl-CoA (R01177, EC 2.3.1.16). Catalysed by acetyl-CoA acyltransferase: fadI, fadA.
25) Butanoyl-CoA => Crotonoyl-CoA. Butanoyl-CoA + FAD <=> FADH2 + Crotonoyl-CoA (R01175, EC 1.3.99.-). Catalysed by acyl-CoA dehydrogenase: fadE.
26) Crotonoyl-CoA <=> (S)-3-Hydroxybutanoyl-CoA. (S)-3-Hydroxybutanoyl-CoA <=> Crotonoyl-CoA + H2O (R03026, EC 4.2.1.17). Catalysed by enoyl-CoA hydratase: paaF; 3-hydroxyacyl-CoA dehydrogenase / enoyl-CoA hydratase / 3-hydroxybutyryl-CoA epimerase: fadJ; 3-hydroxyacyl-CoA dehydrogenase / enoyl-CoA hydratase / 3-hydroxybutyryl-CoA epimerase / enoyl-CoA isomerase: fadB.
27) (S)-3-Hydroxybutanoyl-CoA <=> Acetoacetyl-CoA. (S)-3-Hydroxybutanoyl-CoA + NAD+ <=> Acetoacetyl-CoA + NADH + H+ (R01975, EC 1.1.1.35). Catalysed by 3-hydroxyacyl-CoA dehydrogenase / enoyl-CoA hydratase / 3-hydroxybutyryl-CoA epimerase: fadJ; 3-hydroxyacyl-CoA dehydrogenase / enoyl-CoA hydratase / 3-hydroxybutyryl-CoA epimerase / enoyl-CoA isomerase: fadB.
28) Acetoacetyl-CoA <=> Acetyl-CoA. 2 Acetyl-CoA <=> CoA + Acetoacetyl-CoA (R00238, EC 2.3.1.16). Catalysed by acetyl-CoA acyltransferase: fadI, fadA.

Further reactions:
- Hexadecanoic acid <=> Palmitoyl-CoA. ATP + Hexadecanoic acid + CoA <=> AMP + Palmitoyl-CoA + Diphosphate (R01280, EC 6.2.1.3). Catalysed by long-chain-fatty-acid---CoA ligase: fadD (RY075_13815).
- (S)-3-Hydroxybutanoyl-CoA <=> (R)-3-Hydroxybutanoyl-CoA (R03276, EC 5.1.2.3). Catalysed by 3-hydroxyacyl-CoA dehydrogenase / enoyl-CoA hydratase / 3-hydroxybutyryl-CoA epimerase: fadJ; 3-hydroxyacyl-CoA dehydrogenase / enoyl-CoA hydratase / 3-hydroxybutyryl-CoA epimerase / enoyl-CoA isomerase: fadB.
- Acyl-carrier protein + Long-chain fatty acid <=> Long-chain acyl-[acyl-carrier protein]. ATP + Long-chain fatty acid + Acyl-carrier protein <=> AMP + Diphosphate + Long-chain acyl-[acyl-carrier protein] (R01406, EC 6.2.1.20). Catalysed by acyl-[acyl-carrier-protein]-phospholipid O-acyltransferase / long-chain-fatty-acid--[acyl-carrier-protein] ligase: aas (RY075_18480).
- cis,cis-3,6-Dodecadienoyl-CoA <=> trans,cis-Lauro-2,6-dienoyl-CoA (R04756, EC 5.3.3.8). Catalysed by 3-hydroxyacyl-CoA dehydrogenase / enoyl-CoA hydratase / 3-hydroxybutyryl-CoA epimerase / enoyl-CoA isomerase: fadB.
- Primary alcohol <=> Aldehyde. Primary alcohol + NAD+ <=> Aldehyde + NADH + H+ (R00623, EC 1.1.1.1). Catalysed by acetaldehyde dehydrogenase / alcohol dehydrogenase: adhE (RY075_13265).

Modules complete in this genome:
- beta-Oxidation, acyl-CoA synthesis (M00086)
- beta-Oxidation (M00087)
